One subsystem of AGORA2 Staphylococcus aureus subsp aureus CGS01, a genome-scale metabolic model of Staphylococcus aureus subsp aureus CGS01, version 2.01: 11 reactions and 3 genes.

- ATP + Cobinamide + H+ <-> Adenosyl cobinamide + triphosphate(5-) in the cytosol. Cobinamide adenyltransferase (EC 2.5.1.17), no gene assigned. MetaNetX MNXR81868.
- Adenosyl cobinamide + ATP -> Adenosyl cobinamide phosphate + ADP + H+ in the cytosol. Adenosyl cobinamide kinase (EC 2.7.1.156), no gene assigned. MetaNetX MNXR81559.
- Adenosyl cobinamide phosphate + GTP + H+ -> Adenosine-GDP-cobinamide + Diphosphate in the cytosol. Adenosyl cobinamide phosphate guanyltransferase (EC 2.7.1.156), no gene assigned. MetaNetX MNXR356.
- Adenosine-GDP-cobinamide + N1-(alpha-D-ribosyl)-5,6-dimethylbenzimidazole -> Adenosylcobalamin + GMP + H+ in the cytosol. Adenosylcobalamin 5-phosphate synthase (EC 3.1.3.73), no gene assigned. MetaNetX MNXR81563.
- ATP + Cob(I)alamin + H+ <-> Adenosylcobalamin + triphosphate(5-) in the cytosol. cob(I)alamin adenosyltransferase (EC 2.5.1.17), no gene assigned. MetaNetX MNXR81874.
- 2 S-Adenosyl-L-methionine + Coproporphyrinogen III -> 2 CO2 + 2 5-Deoxyadenosine + 2 L-methionine + Protoporphyrinogen IX in the cytosol. Oxygen Independent coproporphyrinogen-III oxidase (EC 1.3.99.22), no gene assigned. MetaNetX MNXR1273.
- N1-(5-Phospho-alpha-D-ribosyl)-5,6-dimethylbenzimidazole + H2O -> phosphate + N1-(alpha-D-ribosyl)-5,6-dimethylbenzimidazole in the cytosol. alpha-ribazole 5-phosphate phosphatase (EC 3.1.3.-), no gene assigned. MetaNetX MNXR4671.
- S-Adenosyl-L-methionine + Uroporphyrinogen III <-> S-Adenosyl-L-homocysteine + H+ + Precorrin 1 in the cytosol. S adenosyl L methionine uroporphyrinogen III C methyltransferase, encoded by CGSSA01_RS22645. MetaNetX MNXR5475.
- S-Adenosyl-L-methionine + Precorrin 1 <-> S-Adenosyl-L-homocysteine + dihydrosirohydrochlorin in the cytosol. S adenosyl L methionine precorrin 1 C methyltransferase, encoded by CGSSA01_RS22645. MetaNetX MNXR6043.
- dihydrosirohydrochlorin + NAD+ -> H+ + NADH + sirohydrochlorin in the cytosol. sirohydrochlorin dehydrogenase (NAD) (EC 1.3.1.76, 2.1.1.107), encoded by 543539.3.1324_2.peg or 543539.3.1650_1.peg. MetaNetX MNXR69898.
- Fe2+ + sirohydrochlorin -> 3 H+ + Siroheme in the cytosol. sirohydrochlorin ferrochelatase (EC 2.1.1.107, 1.3.1.76, 4.99.1.4), no gene assigned. MetaNetX MNXR69900.

Genes: CGSSA01_RS22645, 543539.3.1324_2.peg, 543539.3.1650_1.peg

Subsystem: Vitamin B12 metabolism